# Cardiolipin Biosynthesis CL(16:1(9Z)/18:1(9Z)/18:1(9Z)/18:2(9Z,11Z)) (SMP0210061)

Organism: Homo sapiens
Category: Metabolite Pathway / Metabolic

## Summary
Cardiolipin (CL) is an important component of the inner mitochondrial membrane where it constitutes about 20% of the total lipid composition. It is essential for the optimal function of numerous enzymes that are involved in mitochondrial energy metabolism (Wikipedia). Cardiolipin biosynthesis occurs mainly in the mitochondria, but there also exists an alternative synthesis route for CDP-diacylglycerol that takes place in the endoplasmic reticulum. This second route may supplement this pathway. All membrane-localized enzymes are coloured dark green in the image. First, dihydroxyacetone phosphate (or glycerone phosphate) from glycolysis is used by the cytosolic enzyme glycerol-3-phosphate dehydrogenase [NAD(+)] to synthesize sn-glycerol 3-phosphate. Second, the mitochondrial outer membrane enzyme glycerol-3-phosphate acyltransferase esterifies an acyl-group to the sn-1 position of sn-glycerol 3-phosphate to form 1-acyl-sn-glycerol 3-phosphate (lysophosphatidic acid or LPA). Third, the enzyme 1-acyl-sn-glycerol-3-phosphate acyltransferase converts LPA into phosphatidic acid (PA or 1,2-diacyl-sn-glycerol 3-phosphate) by esterifying an acyl-group to the sn-2 position of the glycerol backbone. PA is then transferred to the inner mitochondrial membrane to continue cardiolipin synthesis. Fourth, magnesium-dependent phosphatidate cytidylyltransferase catalyzes the conversion of PA into CDP-diacylglycerol. Fifth, CDP-diacylglycerol--glycerol-3-phosphate 3-phosphatidyltransferase synthesizes phosphatidylglycerophosphate (PGP). Sixth, phosphatidylglycerophosphatase and protein-tyrosine phosphatase dephosphorylates PGP to form phosphatidylglycerol (PG). Last, cardiolipin synthase catalyzes the synthesis of cardiolipin by transferring a phosphatidyl group from a second CDP-diacylglycerol to PG. It requires a divalent metal cation cofactor.

## References
PMID 16678169, PMID 21173190, PMID 22409430, PMID 18238778, PMID 16460752, PMID 24549054, PMID 7772607, PMID 14702039, PMID 17974005